Lysine biosynthesis in Yarrowia lipolytica
Subsystem of v4.1.2 (Halion1/dFBA-Y.lipo), a genome-scale metabolic model of Yarrowia lipolytica. It holds 16 reactions and 13 genes.

reaction | equation | compartment | EC | gene rule | PMID
aspartate kinase | ATP + L-aspartate => 4-phospho-L-aspartate + ADP | cytoplasm | 2.7.2.4 | YALI0D11704g | 9315655
aspartate-semialdehyde dehydrogenase | 4-phospho-L-aspartate + H+ + NADPH => L-aspartate 4-semialdehyde + NADP(+) + phosphate | cytoplasm | 1.2.1.11 | YALI0D13596g | 2570346
homoserine dehydrogenase (NADH) | H+ + L-aspartate 4-semialdehyde + NADH => L-homoserine + NAD | cytoplasm | 1.1.1.3 | YALI0D01089g | 8500624, 11341914
homoserine dehydrogenase (NADP) | H+ + L-aspartate 4-semialdehyde + NADPH => L-homoserine + NADP(+) | cytoplasm | 1.1.1.3 | YALI0D01089g | 8500624
homocitrate synthase | 2-oxoglutarate + acetyl-CoA + H2O => CoA + H+ + homocitrate | nucleus | 2.3.3.14 | YALI0F31075g | -
homocitrate synthase | 2-oxoglutarate + acetyl-CoA + H2O => CoA + H+ + homocitrate | mitochondrion | 2.3.3.14 | YALI0F31075g | -
2-methylcitrate dehydratase | homocitrate <=> but-1-ene-1,2,4-tricarboxylic acid + H2O | mitochondrion | 4.2.1.36 | YALI0E02728g | 5908136
homoacontinate hydratase | but-1-ene-1,2,4-tricarboxylic acid + H2O <=> homoisocitrate | mitochondrion | 4.2.1.36 | YALI0E02728g | 2507177
homoisocitrate dehydrogenase | homoisocitrate + NAD => 2-oxoadipic acid + CO2 + H+ + NADH | mitochondrion | 1.1.1.87 | YALI0D10593g | 10714900
2-aminoadipate transaminase | 2-oxoadipic acid + L-glutamate <=> 2-oxoglutarate + L-2-aminoadipate | cytoplasm | 2.6.1.39, 2.6.1.57, 2.6.1.7 | YALI0E08360g or YALI0E20977g or YALI0E28787g | 10714900, 19342587
phenylalanine transaminase | 2-oxoglutarate + L-phenylalanine <=> keto-phenylpyruvate + L-glutamate | cytoplasm | 2.6.1.39, 2.6.1.57 | YALI0E20977g | 9491082, 9491083
saccharopine dehydrogenase (NADP, L-glutamate forming) | H+ + L-allysine + L-glutamate + NADPH => H2O + L-saccharopine + NADP(+) | cytoplasm | 1.5.1.10 | YALI0D22891g | 3123231
saccharopine dehydrogenase (NAD, L-lysine forming) | H2O + L-saccharopine + NAD => 2-oxoglutarate + H+ + L-lysine + NADH | cytoplasm | 1.5.1.7 | YALI0B15444g | 3928261
tryptophan transaminase | 2-oxoglutarate + L-tryptophan => indole-3-pyruvate + L-glutamate | cytoplasm | 2.6.1.39, 2.6.1.57 | YALI0E20977g | 9491082, 9491083
tyrosine transaminase | 3-(4-hydroxyphenyl)pyruvate + L-glutamate <=> 2-oxoglutarate + L-tyrosine | cytoplasm | 2.6.1.39, 2.6.1.57 | YALI0E20977g | 9491082, 9491083
L-aminoadipate-semialdehyde dehydrogenase (NADPH) | ATP + H+ + L-2-aminoadipate + NADPH => AMP + diphosphate + L-allysine + NADP(+) | cytoplasm | 1.2.1.31, 1.2.1.95, 2.7.8.7 | YALI0E06457g and YALI0E09306g | 3928261

Genes: YALI0E08360g, YALI0E20977g, YALI0E28787g, YALI0E02728g, YALI0D11704g, YALI0D13596g, YALI0F31075g, YALI0D10593g, YALI0D01089g, YALI0E06457g, YALI0E09306g, YALI0B15444g, YALI0D22891g